One subsystem of Generated by homology with MetaCyc database (JunGeng/Microbiota-D3), a genome-scale metabolic model of Edwardsiella tarda: 17 reactions and 19 genes.

- ATP + L-lysine + LYS-tRNAs => AMP + Charged-LYS-tRNAs + diphosphate in the system. lysinemdashtRNA ligase (EC 6.1.1.6), encoded by WP_005296369.1.
- ATP + L-valine + VAL-tRNAs => AMP + Charged-VAL-tRNAs + diphosphate in the system. valinemdashtRNA ligase (EC 6.1.1.9), encoded by WP_005289892.1.
- ATP + L-histidine + HIS-tRNAs => AMP + Charged-HIS-tRNAs + diphosphate in the system. histidinemdashtRNA ligase (EC 6.1.1.21), encoded by WP_005289545.1.
- ATP + L-threonine + THR-tRNAs => AMP + Charged-THR-tRNAs + diphosphate in the system. threoninemdashtRNA ligase (EC 6.1.1.3), encoded by thrS.
- ATP + L-glutamate + GLT-tRNAs => AMP + Charged-GLT-tRNAs + diphosphate in the system. glutamatemdashtRNA ligase;glutamyl-tRNAGlu synthetase (EC 6.1.1.17), encoded by gltX.
- L-asparagine + ASN-tRNAs + ATP => AMP + Charged-ASN-tRNAs + diphosphate in the system. asparaginemdashtRNA ligase;asparaginyl-tRNA synthetase (EC 6.1.1.22), encoded by asnS.
- ATP + ALA-tRNAs + L-methionine => AMP + Charged-MET-tRNAs + diphosphate in the system. methioninemdashtRNA ligase (EC 6.1.1.10), encoded by WP_005284092.1.
- ATP + L-tryptophan + TRP-tRNAs => AMP + Charged-TRP-tRNAs + diphosphate in the system. tryptophanmdashtRNA ligase (EC 6.1.1.2), encoded by trpS or WP_005294615.1.
- ATP + L-glutamine + GLN-tRNAs => AMP + Charged-GLN-tRNAs + diphosphate in the system. glutaminyl-tRNA synthetase;glutaminemdashtRNA ligase (EC 6.1.1.18), encoded by WP_005289034.1.
- ASP-tRNAs + ATP + L-aspartate => AMP + Charged-ASP-tRNAs + diphosphate in the system. aspartyl-tRNAAsp synthetase;aspartatemdashtRNA ligase;aspartyl-tRNA synthetase (EC 6.1.1.12), encoded by WP_005293141.1.
- ATP + ALA-tRNAs + L-methionine => AMP + L-methionyl-tRNA(fMet) + diphosphate in the system. methioninemdashtRNA ligase (EC 6.1.1.10), encoded by WP_005284092.1.
- ALA-tRNAs + ATP + L-alanine => AMP + Charged-ALA-tRNAs + diphosphate in the system. alaninemdashtRNA ligase (EC 6.1.1.7), encoded by alaS.
- ATP + L-phenylalanine + PHE-tRNAs => AMP + Charged-PHE-tRNAs + diphosphate in the system. phenylalaninemdashtRNA ligase (EC 6.1.1.20), encoded by pheT or pheS.
- ATP + L-tyrosine + TYR-tRNAs => AMP + Charged-TYR-tRNAs + diphosphate in the system. tyrosinemdashtRNA ligase (EC 6.1.1.1), encoded by tyrS.
- ATP + glycine + GLY-tRNAs => AMP + Charged-GLY-tRNAs + diphosphate in the system. glycinemdashtRNA ligase (EC 6.1.1.14), encoded by glyQ or glyS.
- ATP + L-cysteine + CYS-tRNAs => AMP + Charged-CYS-tRNAs + diphosphate in the system. cysteinemdashtRNA ligase (EC 6.1.1.16), encoded by cysS.
- ATP + L-proline + PRO-tRNAs => AMP + Charged-PRO-tRNAs + diphosphate in the system. prolinemdashtRNA ligase (EC 6.1.1.15), encoded by WP_005281803.1.

Genes: WP_005296369.1, WP_005289892.1, WP_005289545.1, thrS, gltX, asnS, WP_005284092.1, trpS, WP_005294615.1, WP_005289034.1, WP_005293141.1, alaS, pheT, pheS, tyrS, glyQ, glyS, cysS, WP_005281803.1

Subsystem: tRNA charging